Oxidative Phosphorylation in Pseudomonas alcaligenes NEB 585
Subsystem of EMBL GEMs Pseudomonas alcaligenes NEB 585, a genome-scale metabolic model of Pseudomonas alcaligenes NEB 585. It holds 26 reactions and 59 genes.
The model file names no subsystems; reactions are grouped by the subsystem or pathway that their identifiers have in BiGG, VMH, KEGG or MetaCyc, so a group may be only a fragment of its pathway.

1. ATP synthase (four protons for one ATP) (periplasm) (ATPS4rpp), EC 3.6.3.14
   ADP [cytosol] + Phosphate [cytosol] + 4 H+ [periplasm] -> ATP [cytosol] + 3 H+ [cytosol] + H2O [cytosol]
   Genes: WP_003097235.1 and WP_021702533.1 and WP_021702534.1 and WP_021702535.1 and WP_021702536.1 and WP_021702539.1 and WP_061902827.1 and WP_061902828.1

2. Cytochrome oxidase bd (ubiquinol-8: 2 protons) (CYTBD)
   2 H+ [cytosol] + 0.5 O2 [cytosol] + Ubiquinol-8 [cytosol] -> H2O [cytosol] + Ubiquinone-8 [cytosol] + 2 H+ [extracellular space]
   Genes: WP_061904781.1 and WP_061904782.1

3. Cytochrome oxidase bd (ubiquinol-8: 2 protons) (periplasm) (CYTBDpp)
   2 H+ [cytosol] + 0.5 O2 [cytosol] + Ubiquinol-8 [cytosol] -> H2O [cytosol] + Ubiquinone-8 [cytosol] + 2 H+ [periplasm]
   Genes: (WP_021701083.1 and WP_061905426.1) or (WP_061904781.1 and WP_061904782.1)

4. Glycerol-3-phosphate dehydrogenase (ubiquinone-8) (G3PD5)
   Glycerol 3-phosphate + Ubiquinone-8 -> Dihydroxyacetone phosphate + Ubiquinol-8  (cytosol)
   Genes: WP_061904736.1

5. Glucose dehydrogenase (ubiquinone-8 as acceptor) (periplasm) (GLCDpp)
   Ubiquinone-8 [cytosol] + D-Glucose [periplasm] + H2O [periplasm] -> Ubiquinol-8 [cytosol] + D-Gluconate [periplasm] + H+ [periplasm]
   Genes: WP_061903820.1

6. L-Lactate dehydrogenase (ubiquinone) (L_LACD2), EC 1.1.2.3
   L-Lactate + Ubiquinone-8 -> Pyruvate + Ubiquinol-8  (cytosol)
   Genes: WP_061905296.1

7. NADH dehydrogenase (ubiquinone-8 & 3 protons) (periplasm) (NADH16pp), EC 1.6.5.3
   4 H+ [cytosol] + Nicotinamide adenine dinucleotide - reduced [cytosol] + Ubiquinone-8 [cytosol] -> Nicotinamide adenine dinucleotide [cytosol] + Ubiquinol-8 [cytosol] + 3 H+ [periplasm]
   Genes: WP_021700254.1 and WP_021700255.1 and WP_021700256.1 and WP_021700260.1 and WP_021700261.1 and WP_021700262.1 and WP_061904552.1 and WP_061904553.1 and WP_061904554.1 and WP_061904555.1 and WP_061904556.1 and WP_061904557.1 and WP_061905710.1

8. NADH dehydrogenase (ubiquinone-8 ) (NADH5)
   H+ + Nicotinamide adenine dinucleotide - reduced + Ubiquinone-8 -> Nicotinamide adenine dinucleotide + Ubiquinol-8  (cytosol)
   Genes: WP_061905383.1

9. NADPH Quinone Reductase (Ubiquinone-8) (NADPHQR2)
   H+ + Nicotinamide adenine dinucleotide phosphate - reduced + Ubiquinone-8 -> Nicotinamide adenine dinucleotide phosphate + Ubiquinol-8  (cytosol)
   Genes: WP_061902850.1 or WP_061903787.1

10. NAD transhydrogenase (NADTRHD), EC 1.6.1.3
   Nicotinamide adenine dinucleotide + Nicotinamide adenine dinucleotide phosphate - reduced -> Nicotinamide adenine dinucleotide - reduced + Nicotinamide adenine dinucleotide phosphate  (cytosol)
   Genes: WP_061904714.1 or (WP_021700955.1 and WP_021700957.1)

11. Nitrite Reductase (NADH) (NTRIR2x), EC 1.7.1.4
   5 H+ + 3 Nicotinamide adenine dinucleotide - reduced + Nitrite -> 2 H2O + 3 Nicotinamide adenine dinucleotide + Ammonium  (cytosol)
   Genes: WP_061904871.1 and WP_061904872.1

12. QRr
   H+ + Nicotinamide adenine dinucleotide phosphate - reduced + Ubiquinone -> Nicotinamide adenine dinucleotide phosphate + Ubiquinol  (cytosol)
   Genes: WP_061904952.1

13. Succinate dehydrogenase (irreversible) (SUCDi)
   Ubiquinone-8 + Succinate -> Fumarate + Ubiquinol-8  (cytosol)
   Genes: WP_021699794.1 and WP_021699795.1 and WP_021699796.1 and WP_021699797.1

14. NAD(P) transhydrogenase (THD2), EC 1.6.1.1
   Nicotinamide adenine dinucleotide - reduced [cytosol] + Nicotinamide adenine dinucleotide phosphate [cytosol] + 2 H+ [extracellular space] -> 2 H+ [cytosol] + Nicotinamide adenine dinucleotide [cytosol] + Nicotinamide adenine dinucleotide phosphate - reduced [cytosol]
   Genes: WP_021700955.1 and WP_021700957.1

15. NAD(P) transhydrogenase (periplasm) (THD2pp), EC 1.6.1.1
   Nicotinamide adenine dinucleotide - reduced [cytosol] + Nicotinamide adenine dinucleotide phosphate [cytosol] + 2 H+ [periplasm] -> 2 H+ [cytosol] + Nicotinamide adenine dinucleotide [cytosol] + Nicotinamide adenine dinucleotide phosphate - reduced [cytosol]
   Genes: WP_021700955.1 and WP_021700957.1

16. Thioredoxin reductase (NADPH) (TRDR), EC 1.8.1.9
   H+ + Nicotinamide adenine dinucleotide phosphate - reduced + Oxidized thioredoxin -> Nicotinamide adenine dinucleotide phosphate + Reduced thioredoxin  (cytosol)
   Genes: WP_061903238.1 or WP_061903670.1 or WP_061904541.1 or WP_061905061.1 or WP_061905497.1 or (WP_021699063.1 and WP_061904541.1) or (WP_061904541.1 and WP_061905497.1)

17. CYO1b
   0.5 O2 + 2 Ferrocytochrome c C42H53FeN8O6S2 -> H2O + 2 Ferricytochrome c  (cytosol)
   Genes: (WP_021699755.1 and WP_043216308.1 and WP_061904325.1 and WP_061904326.1) or (WP_021700879.1 and WP_021700880.1 and WP_061902880.1 and WP_082806363.1)

18. CYO1 KT (CYO1_KT)
   2 H+ [cytosol] + Ubiquinol-8 [cytosol] + 2 Ferricytochrome c [cytosol] -> Ubiquinone-8 [cytosol] + 2 H+ [periplasm] + 2 Ferrocytochrome c C42H53FeN8O6S2 [cytosol]
   Genes: WP_021701335.1 and WP_061903413.1 and WP_061903414.1

19. Cytochrome oxidase bd (menaquinol-8: 2 protons) (periplasm) (CYTBD2pp)
   2 H+ [cytosol] + Menaquinol 8 [cytosol] + 0.5 O2 [cytosol] -> H2O [cytosol] + Menaquinone 8 [cytosol] + 2 H+ [periplasm]
   Genes: WP_061904781.1 and WP_061904782.1

20. Glycerol-3-phosphate dehydrogenase (menaquinone-8) (G3PD6)
   Glycerol 3-phosphate + Menaquinone 8 -> Dihydroxyacetone phosphate + Menaquinol 8  (cytosol)
   Genes: WP_061904736.1

21. L-Lactate dehydrogenase (menaquinone) (L_LACD3), EC 1.1.2.3
   L-Lactate + Menaquinone 8 -> Menaquinol 8 + Pyruvate  (cytosol)
   Genes: WP_061905296.1

22. NADH dehydrogenase (menaquinone-8 & 0 protons) (NADH10)
   H+ + Menaquinone 8 + Nicotinamide adenine dinucleotide - reduced -> Menaquinol 8 + Nicotinamide adenine dinucleotide  (cytosol)
   Genes: WP_061905012.1

23. NADPH Quinone Reductase (Menaquinone-8) (NADPHQR3)
   H+ + Menaquinone 8 + Nicotinamide adenine dinucleotide phosphate - reduced -> Menaquinol 8 + Nicotinamide adenine dinucleotide phosphate  (cytosol)
   Genes: WP_061903787.1 or WP_061905012.1

24. Glycerol-3-phosphate dehydrogenase (demethylmenaquinone-8) (G3PD7), EC 1.1.99.5
   2-Demethylmenaquinone 8 + Glycerol 3-phosphate -> 2-Demethylmenaquinol 8 + Dihydroxyacetone phosphate  (cytosol)
   Genes: WP_061904736.1

25. Tetrathionate Dehydrogenase Demethylmenaquinol 8 periplasm (TETDHpp2)
   2-Demethylmenaquinol 8 [cytosol] + Tetrathionate [periplasm] -> 2-Demethylmenaquinone 8 [cytosol] + 2 H+ [periplasm] + 2 Thiosulfate [periplasm]

26. NADPH Quinone Reductase (2-Demethylmenaquinone-8) (NADPHQR4)
   2-Demethylmenaquinone 8 + H+ + Nicotinamide adenine dinucleotide phosphate - reduced -> 2-Demethylmenaquinol 8 + Nicotinamide adenine dinucleotide phosphate  (cytosol)
   Genes: WP_061903787.1

Genes: WP_003097235.1, WP_021702533.1, WP_021702534.1, WP_021702535.1, WP_021702536.1, WP_021702539.1, WP_061902827.1, WP_061902828.1, WP_021699755.1, WP_043216308.1, WP_061904325.1, WP_061904326.1, WP_021700879.1, WP_021700880.1, WP_061902880.1, WP_082806363.1, WP_021701335.1, WP_061903413.1, WP_061903414.1, WP_061904781.1, WP_061904782.1, WP_021701083.1, WP_061905426.1, WP_061904736.1, WP_061903820.1, WP_061905296.1, WP_061905012.1, WP_021700254.1, WP_021700255.1, WP_021700256.1, WP_021700260.1, WP_021700261.1, WP_021700262.1, WP_061904552.1, WP_061904553.1, WP_061904554.1, WP_061904555.1, WP_061904556.1, WP_061904557.1, WP_061905710.1, WP_061905383.1, WP_061902850.1, WP_061903787.1, WP_061904714.1, WP_021700955.1, WP_021700957.1, WP_061904871.1, WP_061904872.1, WP_061904952.1, WP_021699794.1, WP_021699795.1, WP_021699796.1, WP_021699797.1, WP_061903238.1, WP_061903670.1, WP_061904541.1, WP_061905061.1, WP_061905497.1, WP_021699063.1